4-coumarate degradation (aerobic) in an organism or community that the file does not name
Subsystem of GCA_900106755.1 (dienerlab/2026_strain_course), a genome-scale metabolic model of an organism or community that the file does not name. It holds 6 reactions and 2 genes.

- ATP + CoA + 4-Coumarate => H+ + AMP + PPi + 4-Coumaroyl-CoA in the cytosol. 4-Coumarate:CoA ligase (AMP-forming) (EC 6.2.1.12), encoded by FNNN01000022_1_8.
- ATP + CoA + Caffeate => H+ + AMP + PPi + Caffeoyl-CoA in the cytosol. Caffeate:CoA ligase (AMP-forming) (EC 6.2.1.12), encoded by FNNN01000022_1_8.
- ATP + CoA + Ferulate => H+ + AMP + PPi + Feruloyl-CoA in the cytosol. Ferulate:CoA ligase (AMP-forming) (EC 6.2.1.34), encoded by FNNN01000022_1_8 or FNNN01000023_1_63.
- ATP + CoA + Sinapate => H+ + AMP + PPi + Sinapoyl-CoA in the cytosol. Sinapate:CoA ligase (AMP-forming) (EC 6.2.1.12), encoded by FNNN01000022_1_8.
- ATP + CoA + (E)-Cinnamate => H+ + AMP + PPi + Cinnamoyl-CoA in the cytosol. trans-Cinnamate:CoA ligase (AMP-forming) (EC 6.2.1.12), encoded by FNNN01000022_1_8.
- ATP + CoA + 5-Hydroxyferulate => AMP + PPi + 5-Hydroxyferuloyl-CoA in the cytosol. 4-coumarate:CoA ligase (AMP-forming) (EC 6.2.1.12), encoded by FNNN01000022_1_8.

Genes: FNNN01000022_1_8, FNNN01000023_1_63